One subsystem of SGB_006 (petemeng/metagenomics-best-practices), a genome-scale metabolic model of an organism or community that the file does not name: 21 reactions and 18 genes.

- NAD + L-Malate ⇌ H+ + NADH + Oxaloacetate in the cytosol. (S)-malate:NAD+ oxidoreductase (EC 1.1.1.37), encoded by SGB_006__k141_56381_1.
- L-Malate ⇌ H2O + Fumarate in the cytosol. (S)-malate hydro-lyase (fumarate-forming) (EC 4.2.1.2), encoded by SGB_006__k141_39659_13 or SGB_006__k141_5049_6 or SGB_006__k141_6402_3.
- Fumarate + Menaquinol 8 → Succinate + Menaquinone 8 in the cytosol. fumarate reductase (EC 1.3.5.1), encoded by SGB_006__k141_1187_10 or SGB_006__k141_39659_10 or SGB_006__k141_39659_9 or SGB_006__k141_45674_4 or SGB_006__k141_49845_2 or SGB_006__k141_54626_13 or SGB_006__k141_8502_6.
- ATP + CoA + Succinate ⇌ Phosphate + ADP + Succinyl-CoA in the cytosol. Succinate:CoA ligase (ADP-forming) (EC 6.2.1.5), encoded by (SGB_006__k141_31163_6 or SGB_006__k141_8502_11) and SGB_006__k141_8502_10.
- H+ + CO2 + Succinyl-CoA + 2 Reducedferredoxin ⇌ CoA + 2-Oxoglutarate + 2 Oxidizedferredoxin in the cytosol. 2-oxoglutarate synthase (EC 1.2.7.3), no gene assigned.
- ATP + H2CO3 + 2-Oxoglutarate → Phosphate + H+ + ADP + Oxalosuccinate in the cytosol. rxn11735 (EC 6.4.1.7), encoded by (SGB_006__k141_31163_4 or SGB_006__k141_6766_1) and SGB_006__k141_901_4.
- Succinate + Ubiquinone-8 → Fumarate + Ubiquinol-8 in the cytosol. fumarate reductase complex (i.e. FRD, involved in anaerobic respiration, repressed in aerobic respiration) (EC 1.3.5.1), encoded by SGB_006__k141_1187_10 or SGB_006__k141_39659_10 or SGB_006__k141_39659_9 or SGB_006__k141_45674_4 or SGB_006__k141_49845_2 or SGB_006__k141_54626_13 or SGB_006__k141_8502_6.
- Fumarate + 2-Demethylmenaquinol 8 → Succinate + 2-Demethylmenaquinone 8 in the cytosol. fumarate reductase (EC 1.3.5.1), encoded by SGB_006__k141_1187_10 or SGB_006__k141_39659_10 or SGB_006__k141_39659_9 or SGB_006__k141_45674_4 or SGB_006__k141_49845_2 or SGB_006__k141_54626_13 or SGB_006__k141_8502_6.
- Succinate + Ubiquinone-6 → Fumarate + Ubiquinol-6 in the cytosol. Succinic dehydrogenase (EC 1.3.5.1), encoded by SGB_006__k141_1187_10 or SGB_006__k141_39659_10 or SGB_006__k141_39659_9 or SGB_006__k141_45674_4 or SGB_006__k141_49845_2 or SGB_006__k141_54626_13 or SGB_006__k141_8502_6.
- Fumarate + Menaquinol6 → Succinate + Menaquinone6 in the cytosol. fumarate reductase (EC 1.3.5.1), encoded by SGB_006__k141_1187_10 or SGB_006__k141_39659_10 or SGB_006__k141_39659_9 or SGB_006__k141_45674_4 or SGB_006__k141_49845_2 or SGB_006__k141_54626_13 or SGB_006__k141_8502_6.
- Fumarate [cytosol] + mql7 [extracellular space] ⇌ Succinate [cytosol] + Menaquinone 7 [extracellular space]. succinate dehydrogenase (menaquinol 7:0 proton) (EC 1.3.5.1), encoded by SGB_006__k141_1187_10 or SGB_006__k141_39659_10 or SGB_006__k141_39659_9 or SGB_006__k141_45674_4 or SGB_006__k141_49845_2 or SGB_006__k141_54626_13 or SGB_006__k141_8502_6.
- Fumarate [cytosol] + methymenaquinol 7 [extracellular space] → Succinate [cytosol] + methylmenaquinone 7 [extracellular space]. succinate dehydrogenase (methylmenaquinol 7: 0proton) (EC 1.3.5.1), encoded by SGB_006__k141_1187_10 or SGB_006__k141_39659_10 or SGB_006__k141_39659_9 or SGB_006__k141_45674_4 or SGB_006__k141_49845_2 or SGB_006__k141_54626_13 or SGB_006__k141_8502_6.
- Citrate ⇌ Isocitrate in the cytosol. citrate hydroxymutase (EC 4.2.1.3), encoded by SGB_006__k141_23660_2.
- Isocitrate ⇌ H2O + cis-Aconitate in the cytosol. isocitrate hydro-lyase (cis-aconitate-forming) (EC 4.2.1.3), encoded by SGB_006__k141_23660_2.
- Citrate ⇌ H2O + cis-Aconitate in the cytosol. citrate hydro-lyase (cis-aconitate-forming) (EC 4.2.1.3), encoded by SGB_006__k141_23660_2.
- D-threo-Isocitric acid ⇌ H2O + cis-Aconitate in the cytosol. isocitrate hydro-lyase (cis-aconitate-forming) (EC 4.2.1.3), encoded by SGB_006__k141_23660_2.
- D-erythro-Isocitric acid ⇌ H2O + cis-Aconitate in the cytosol. isocitrate hydro-lyase (cis-aconitate-forming) (EC 4.2.1.3), encoded by SGB_006__k141_23660_2.
- H+ + ATP + CoA + Itaconate ⇌ Phosphate + ADP + Itaconyl-CoA in the cytosol. Itaconate:CoA ligase (ADP-forming) (EC 6.2.1.5), encoded by (SGB_006__k141_31163_6 or SGB_006__k141_8502_11) and SGB_006__k141_8502_10.
- NAD + 3-(3,5-Diiodo-4-hydroxyphenyl)lactate ⇌ H+ + NADH + 3,5-Diiodo-4-hydroxyphenylpyruvate in the cytosol. 3-(3,5-Diiodo-4-hydroxyphenyl)lactate:NAD+ oxidoreductase (EC 1.1.1.37), encoded by SGB_006__k141_56381_1.
- Citrate ⇌ D-threo-Isocitric acid in the cytosol. citrate hydroxymutase (EC 4.2.1.3), encoded by SGB_006__k141_23660_2.
- Citrate ⇌ D-erythro-Isocitric acid in the cytosol. citrate hydroxymutase (EC 4.2.1.3), encoded by SGB_006__k141_23660_2.

Genes: SGB_006__k141_56381_1, SGB_006__k141_31163_6, SGB_006__k141_8502_11, SGB_006__k141_8502_10, SGB_006__k141_39659_13, SGB_006__k141_5049_6, SGB_006__k141_6402_3, SGB_006__k141_23660_2, SGB_006__k141_1187_10, SGB_006__k141_39659_10, SGB_006__k141_39659_9, SGB_006__k141_45674_4, SGB_006__k141_49845_2, SGB_006__k141_54626_13, SGB_006__k141_8502_6, SGB_006__k141_31163_4, SGB_006__k141_6766_1, SGB_006__k141_901_4

Subsystem: reductive TCA cycle II